Pyruvate metabolism in Streptococcus anginosus
Subsystem of 1328.20 (emmamglass/ProbioticsAndWomensHealth), a genome-scale metabolic model of Streptococcus anginosus. It holds 8 reactions and 16 genes.
The model file names no subsystems; reactions are grouped by the subsystem or pathway that their identifiers have in BiGG, VMH, KEGG or MetaCyc, so a group may be only a fragment of its pathway.
Identifiers like sang:SAIN_0739 are KEGG genes, often of other species, which seem to stand in for this genome's matching genes.

reaction | equation | compartment | EC | gene rule | PMID
rxn20655_c: Ppdk | Pyruvate + ATP + Phosphate => PPi + AMP + Phosphoenolpyruvate + 2 H+ | cytosol | 2.7.9.1 | sang:SAIN_0739 | -
rxn32421_c: Phosphoenolpyruvate Carboxylase | H2O + CO2 + Phosphoenolpyruvate <=> Oxaloacetate + Phosphate + H+ | cytosol | 4.1.1.31 | sang:SAIN_1211 | -
rxn01667_c: NTP:pyruvate O2-phosphotransferase | NTP + Pyruvate <=> NDP + Phosphoenolpyruvate + H+ | cytosol | 2.7.1.40 | sang:SAIN_1139 | -
rxn33079_c: Glyoxalase Ii | (R)-S-Lactoylglutathione + H2O <=> GSH + D-Lactate + H+ | cytosol | 3.1.2.6 | clac:EG342_01190 or asol:BEN76_02370 or spei:EHW89_02815 or ccb:Clocel_2069 or vte:BHY08_03500 | -
rxn38132_c: (R)-S-Lactoylglutathione methylglyoxal-lyase (isomerizing) | (R)-S-Lactoylglutathione <=> 2-Oxopropanal + GSH | cytosol | 4.4.1.5 | lyz:DCE79_06700 or bme:BMEI0164 or spei:EHW89_07850 or sang:SAIN_0723 | -
rxn00152_c: Pyruvate:oxygen 2-oxidoreductase (phosphorylating) | O2 + Phosphate + Pyruvate + H+ => Acetylphosphate + CO2 + H2O2 | cytosol | 1.2.3.3 | sans:DK43_01595 | -
rxn34196_c: Acylphosphatase | H2O + Acetylphosphate => Phosphate + Acetate + H+ | cytosol | 3.6.1.7 | sang:SAIN_1351 | -
rxn34258_c: Pyruvate Formate Lyase | CoA + Pyruvate <=> Acetyl-CoA + Formate | cytosol | 2.3.1.54 | sang:SAIN_1222 or sang:SAIN_0172 | -

Genes: sang:SAIN_0739, clac:EG342_01190, asol:BEN76_02370, spei:EHW89_02815, ccb:Clocel_2069, vte:BHY08_03500, sang:SAIN_1211, lyz:DCE79_06700, bme:BMEI0164, spei:EHW89_07850, sang:SAIN_0723, sans:DK43_01595, sang:SAIN_1139, sang:SAIN_1351, sang:SAIN_1222, sang:SAIN_0172